AGORA2 Pseudomonas aeruginosa PAK: genome-scale metabolic model of Pseudomonas aeruginosa PAK (version 2.01)
AGORA2 reconstructs the metabolism of human-associated microbes: drafts from KBase/ModelSEED refined with the DEMETER pipeline (Heinken et al. 2023, PMID 36658342).

The model has 2186 reactions, 2062 metabolites and 1485 genes. Metabolites by compartment: cytoplasm 1730, extracellular 166, periplasm 166.
Reactions are grouped by the subsystem they have in other AGORA2 strains.

Subsystems (reactions, genes):
- Transport, periplasmatic: 344, 0
- Glycerophospholipid metabolism: 194, 70
- Exchange/demand reaction: 180, 112
- Fatty acid synthesis: 138, 50
- Nucleotide interconversion: 77, 60
- Xenobiotics metabolism: 63, 67
- Valine, leucine, and isoleucine metabolism: 54, 87
- Arginine and proline metabolism: 50, 87
- Cell wall biosynthesis: 37, 38
- Vitamin B12 metabolism: 32, 28
- Fatty acid oxidation: 30, 35
- Lipopolysaccharide biosynthesis: 30, 33
- Respiration: 30, 28
- Folate metabolism: 29, 37
- Glycolysis/gluconeogenesis: 29, 50
- Pyruvate metabolism: 28, 51
- Flavonoid, isoflavonoid, and polyphenol metabolism: 28, 29
- Methionine and cysteine metabolism: 27, 49
- Glycine, serine, alanine, and threonine metabolism: 27, 57
- Lysine metabolism: 26, 33
- Citric acid cycle: 24, 31
- NAD metabolism: 24, 31
- Tyrosine metabolism: 23, 47
- Ubiquinone and other terpenoid-quinone biosynthesis: 22, 12
- Phenylalanine metabolism: 22, 40
- Biotin metabolism: 21, 14
- Pentose phosphate pathway: 21, 24
- Histidine metabolism: 21, 40
- Peptide metabolism: 20, 8
- Pyrimidine catabolism: 19, 17
- Tryptophan metabolism: 19, 46
- Miscellaneous: 18, 44
- Glyoxylate and dicarboxylate metabolism: 18, 36
- Fructose and mannose metabolism: 17, 34
- Terpenoid backbone biosynthesis: 17, 14
- Propanoate metabolism: 16, 36
- Vitamin B6 metabolism: 16, 23
- Purine catabolism: 16, 31
- Butanoate metabolism: 15, 24
- Benzoate degradation: 14, 20
- Glutamate metabolism: 14, 16
- Sulfur metabolism: 14, 39
- Vitamin B2 metabolism: 14, 20
- CoA synthesis: 13, 12
- Glutathione metabolism: 13, 28
- Thiamine metabolism: 13, 18
- Nitrogen metabolism: 13, 9
- Aminobenzoate degradation: 12, 19
- Purine synthesis: 12, 16
- Aminosugar metabolism: 12, 17
- Pentose and glucuronate interconversions: 11, 19
- Alanine and aspartate metabolism: 11, 32
- Beta-alanine metabolism: 10, 27
- Urea cycle: 9, 16
- Pyrimidine synthesis: 9, 21
- Heme synthesis: 9, 12
- Inositol phosphate metabolism: 9, 13
- Drug metabolism: 8, 3
- Starch and sucrose metabolism: 6, 10
- Reactions with no subsystem: 6, 4
- Others: 6, 10
- Nucleotide salvage pathway: 5, 9
- Vitamin A metabolism: 5, 12
- Selenoamino acid metabolism: 5, 8
- Unassigned: 5, 11
- Toluene degradation: 4, 11
- Steroid metabolism: 4, 13
- Transport, extracellular: 4, 1
- Atrazine degradation: 4, 6
- Phenylpropanoid biosynthesis: 4, 2
- Galactose metabolism: 4, 9
- Tetrahydrobiopterin metabolism: 4, 5
- Cholesterol metabolism: 4, 4
- Methane metabolism: 4, 3
- O-glycan degradation: 4, 1
- Ascorbate and aldarate metabolism: 3, 6
- Zeatin biosynthesis: 3, 4
- Xylene degradation: 3, 2
- Nucleotide sugar metabolism: 3, 8
- N-glycan degradation: 3, 3
- Bile acid metabolism: 3, 9
- Fatty acid biosynthesis: 3, 9
- ROS detoxification: 3, 16
- Biosynthesis of 12-, 14- and 16-membered macrolides: 2, 1
- Fluorobenzoate degradation: 2, 2
- Carbon fixation pathways in prokaryotes: 2, 18
- Squalene and cholesterol synthesis: 2, 3
- Diterpenoid biosynthesis: 2, 1
- tRNA Charging: 2, 2
- Geraniol degradation: 2, 13
- Taurine and hypotaurine metabolism: 2, 3
- Histone phosphorylation: 2, 3
- Limonene and pinene degradation: 2, 4
- Primary amine metabolism: 2, 4
- Bile acid synthesis: 2, 9
- Plant polysaccharide degradation: 1, 1
- Phosphonate and phosphinate metabolism: 1, 1
- Heparan sulfate degradation: 1, 1
- C5-branched dibasic acid metabolism: 1, 2
- Nicotine degradation: 1, 1
- Vitamin C metabolism: 1, 2
- Arachidonic acid metabolism: 1, 4
- Biosynthesis of siderophore group nonribosomal peptides: 1, 1
- D-Arginine and D-ornithine metabolism: 1, 3
- Oxalate metabolism: 1, 1
- Cyanoamino acid metabolism: 1, 4
- Aminophosphonate metabolism: 1, 2
- CoA catabolism: 1, 2
- Oxidative phosphorylation: 1, 2
- Carbon fixation in photosynthetic organisms: 1, 2
- Sphingolipid metabolism: 1, 1
- Isoquinoline alkaloid biosynthesis: 1, 1
- Transport: 1, 0